Organism: Saccharomyces cerevisiae
Category: Metabolite Pathway / Metabolic

Summary
The biosynthesis of cardiolipin (CL) begins in the endoplasmic reticulum. Glycerone phosphate interacts with an NADPH resulting in the release of NADP and glycerol 3-phosphate. Glycerol 3-phosphate reacts with glycerol-3-phosphate O-acyltransferase resulting in the release of 1-acyl-sn-glycerol 3-phosphate (lysophosphatidic acid or LysoPA). The resulting compound reacts with an acyl-CoA via lysophosphatidate acyltransferase, resulting in the release of a phosphatidic acid (PA or 1,2-diacyl-sn-glycerol 3-phosphate). Phosphatidic acid is transported to the mitochondrial outer membrane. Once in, it gets transported into the mitochondrial inner membrane. The phosphatidic acid reacts with cytidine triphosphate through a phosphatidate cytidyltransferase resulting in the release of a CDP-diacylglycerol (CDP-DG). The resulting compound reacts with a glycerol 3-phosphate through a CDP-diacylglycerol-glycerol-3-phosphate 3-phosphatidyltransferase resulting in the release of cytidine monophosphate and phosphatidylglycerophosphate (PGP). PGP reacts with phosphatidylglycerophosphatase GEP4 resulting in the release of phosphatidylglycerol (PG). PG reacts with a CDP-DG through a cardiolipin synthase resulting in the release of CL and cytidine monophosphate. Cardiolipin remodelling begins with the removal of an acyl chain to form 1-monolysocardiolipin (1-MLCL) via the lipase Cld1p. This is followed by the enzyme Taz1p transferring an acyl chain from a phospholipid (e.g. phosphatidylcholine) to reform cardiolipin.

Reactions and transport
1. Hydrogen Ion + Glycerone phosphate + NADPH => NADP + Glycerol 3-phosphate
2. (2E)-Hexadecenoyl-CoA + Glycerol 3-phosphate => Coenzyme A + 1-palmitoylglycerol 3-phosphate; catalyst: Glycerol-3-phosphate O-acyltransferase (GPT2, SCT1)
3. Palmityl-CoA + 1-palmitoylglycerol 3-phosphate => Coenzyme A + PA(14:0/14:1(9Z)); catalyst: oleoyl-CoA: lysophosphatidate acyltransferase (LOA1, ALE1, TGL4, SLC1, TGL5)
4. Transport: PA(14:0/14:1(9Z)) [Mitochondrial Outer Membrane] => PA(14:0/14:1(9Z)) [Inner Membrane]; transporter: Ups1/Mdm35p heterodimer (UPS1, MDM35)
5. Transport: PA(14:0/14:1(9Z)) [Endoplasmic Reticulum] => PA(14:0/14:1(9Z)) [Mitochondrial Outer Membrane]; transporter: ERMES COMPLEX (MMM1, MDM12, MDM10, MDM34)
6. PA(14:0/14:1(9Z)) + Cytidine triphosphate + Hydrogen Ion => CDP-DG(14:0/14:1(9Z)) + Pyrophosphate; catalyst: Phosphatidate cytidylyltransferase (CDS1, TAM41); EC 2.7.7.41
7. CDP-DG(14:0/14:1(9Z)) + Glycerol 3-phosphate => Cytidine monophosphate + PGP(16:0/16:0) + Hydrogen Ion; catalyst: CDP-diacylglycerol--glycerol-3-phosphate 3-phosphatidyltransferase (PGS1); EC 2.7.8.5
8. Water + PGP(16:0/16:0) => PG(16:0/16:0) + Phosphate; catalyst: Phosphatidylglycerophosphatase GEP4, mitochondrial (GEP4); EC 3.1.3.27
9. CDP-DG(15:0/23:1(11Z)) + PG(16:0/16:0) => Cytidine monophosphate + Hydrogen Ion + CL(14:0/14:1(9Z)/15:0/23:1(11Z)); catalyst: Cardiolipin synthase (CMP-forming) (CRD1); EC 2.7.8.41
10. CL(14:0/14:1(9Z)/15:0/23:1(11Z)) => CL(14:0/14:1(9Z)/15:0/23:1(11Z)) (the change is not specified)
11. CL(14:0/14:1(9Z)/15:0/23:1(11Z)) => 1-MLCL(0:0/14:0/14:1(9Z)/15:0); catalyst: lipase Cldp1 (CENPK1137D_3078)
12. 1-MLCL(0:0/14:0/14:1(9Z)/15:0) => 2-MLCL(14:0/14:1(9Z)/15:0/0:0)
13. 2-MLCL(14:0/14:1(9Z)/15:0/0:0) => 2-MLCL(14:0/14:1(9Z)/15:0/0:0) (the change is not specified)
14. 2-MLCL(14:0/14:1(9Z)/15:0/0:0) => CL(14:0/14:1(9Z)/15:0/23:1(11Z)); catalyst: transacylase Taz1p (CENPK1137D_1833)

Proteins
Glycerol-3-phosphate O-acyltransferase 2 (GPT2, P36148); Glycerol-3-phosphate O-acyltransferase 1 (SCT1, P32784); acyl-CoA:lyso-phospholipid acyltransferase (ALE1, Q08548); Probable 1-acyl-sn-glycerol-3-phosphate acyltransferase (SLC1, P33333); Lipase 4 (TGL4, P36165); Lysophosphatidic acid:oleoyl-CoA acyltransferase 1 (LOA1, Q06508); Lipase 5 (TGL5, Q12043); CDP-diacylglycerol--glycerol-3-phosphate 3-phosphatidyltransferase (PGS1, P25578); Phosphatidate cytidylyltransferase, mitochondrial (TAM41, P53230); Phosphatidylglycerophosphatase GEP4, mitochondrial (GEP4, P38812); Protein UPS1, mitochondrial (UPS1, Q05776); Mitochondrial distribution and morphology protein 34 (MDM34, P53083); Phosphatidate cytidylyltransferase (CDS1, P38221); Mitochondrial distribution and morphology protein 35 (MDM35, O60200); Maintenance of mitochondrial morphology protein 1 (MMM1, P41800); Mitochondrial distribution and morphology protein 10 (MDM10, P18409); Mitochondrial distribution and morphology protein 12 (MDM12, Q92328); Cardiolipin synthase (CMP-forming) (CRD1, Q07560); lipase Cldp1 (CENPK1137D_3078, N1P9W4); transacylase Taz1p (CENPK1137D_1833, N1NWI7)

Metabolites
(2E)-Hexadecenoyl-CoA; 1-MLCL(0:0/14:0/14:1(9Z)/15:0); 1-palmitoylglycerol 3-phosphate; 2-MLCL(14:0/14:1(9Z)/15:0/0:0); CDP-DG(14:0/14:1(9Z)); CDP-DG(15:0/23:1(11Z)); CL(14:0/14:1(9Z)/15:0/23:1(11Z)); Coenzyme A; Cytidine monophosphate; Cytidine triphosphate; Glycerol 3-phosphate; Glycerone phosphate; Hydrogen Ion; NADP; NADPH; PA(14:0/14:1(9Z)); PG(16:0/16:0); PGP(16:0/16:0); Palmityl-CoA; Phosphate; Pyrophosphate; Water

References
PMID 8196651, PMID 7961476, PMID 15210723, PMID 7476212, PMID 8789261, PMID 9169874, PMID 11544256, PMID 8196765, PMID 24374639, PMID 7608137, PMID 1332308, PMID 8972579, PMID 8203164

Pathway: Cardiolipin Biosynthesis CL(14:0/14:1(9Z)/15:0/23:1(11Z)) (SMP0007651, PW008509)